# Cardiolipin Biosynthesis CL(10:0/11:0/i-22:0/i-24:0) (SMP0176427, PW178119)

Organism: Homo sapiens
Category: Metabolic

## Description
Cardiolipin (CL) is an important component of the inner mitochondrial membrane where it constitutes about 20% of the total lipid composition. It is essential for the optimal function of numerous enzymes that are involved in mitochondrial energy metabolism (Wikipedia). Cardiolipin biosynthesis occurs mainly in the mitochondria, but there also exists an alternative synthesis route for CDP-diacylglycerol that takes place in the endoplasmic reticulum. This second route may supplement this pathway. All membrane-localized enzymes are coloured dark green in the image. First, dihydroxyacetone phosphate (or glycerone phosphate) from glycolysis is used by the cytosolic enzyme glycerol-3-phosphate dehydrogenase [NAD(+)] to synthesize sn-glycerol 3-phosphate. Second, the mitochondrial outer membrane enzyme glycerol-3-phosphate acyltransferase esterifies an acyl-group to the sn-1 position of sn-glycerol 3-phosphate to form 1-acyl-sn-glycerol 3-phosphate (lysophosphatidic acid or LPA). Third, the enzyme 1-acyl-sn-glycerol-3-phosphate acyltransferase converts LPA into phosphatidic acid (PA or 1,2-diacyl-sn-glycerol 3-phosphate) by esterifying an acyl-group to the sn-2 position of the glycerol backbone. PA is then transferred to the inner mitochondrial membrane to continue cardiolipin synthesis. Fourth, magnesium-dependent phosphatidate cytidylyltransferase catalyzes the conversion of PA into CDP-diacylglycerol. Fifth, CDP-diacylglycerol--glycerol-3-phosphate 3-phosphatidyltransferase synthesizes phosphatidylglycerophosphate (PGP). Sixth, phosphatidylglycerophosphatase and protein-tyrosine phosphatase dephosphorylates PGP to form phosphatidylglycerol (PG). Last, cardiolipin synthase catalyzes the synthesis of cardiolipin by transferring a phosphatidyl group from a second CDP-diacylglycerol to PG. It requires a divalent metal cation cofactor.

## Reactions among these elements
1. Dihydroxyacetone phosphate + NADH => Glycerol 3-phosphate + NAD; enzyme: Glycerol-3-phosphate dehydrogenase [NAD(+)], cytoplasmic (GPD1)
2. Decanoyl-CoA + Glycerol 3-phosphate => Coenzyme A + LysoPA(10:0/0:0); enzyme: Glycerol-3-phosphate acyltransferase (GPAM), glycerol-3-phosphate acyltransferase

## Proteins
Glycerol-3-phosphate dehydrogenase [NAD(+)], cytoplasmic (GPD1, P21695); 1-Acyl-sn-glycerol-3-phosphate acyltransferase epsilon (AGPAT5, Q9NUQ2); Phosphatidate cytidylyltransferase 2 (CDS2, O95674); CDP-diacylglycerol--glycerol-3-phosphate 3-phosphatidyltransferase, mitochondrial (PGS1, Q32NB8); Phosphatidylglycerophosphatase and protein-tyrosine phosphatase 1 (PTPMT1, Q8WUK0); Cardiolipin synthase (CRLS1, Q9UJA2); Glycerol-3-phosphate acyltransferase

## Genes in the diagram
GPAM

## Metabolites
CDP-DG(i-22:0/i-24:0); Coenzyme A; Cytidine monophosphate; Cytidine triphosphate; Decanoyl-CoA; Dihydroxyacetone phosphate; Glycerol 3-phosphate; Hydrogen Ion; LysoPA(10:0/0:0); NAD; NADH; PG(16:0/16:0); Phosphate; Pyrophosphate; Undecanoyl-CoA; Water

## References
PMID 16678169, PMID 21173190, PMID 22409430, PMID 18238778, PMID 16460752, PMID 24549054, PMID 7772607, PMID 14702039, PMID 17974005